One subsystem of AGORA2 Shigella flexneri CCH060, a genome-scale metabolic model of Shigella flexneri CCH060, version 2.01: 20 reactions and 18 genes.

1. 4-amino-4-deoxychorismate synthase, EC 2.6.1.85
   chorismate + L-glutamine → 4-amino-4-deoxychorismate + L-glutamate  (cytosol)
   Genes: 754091.3.1640_22.peg or 754091.3.4806_21.peg

2. 4-aminobenzoate synthase, EC 4.1.3.38
   4-amino-4-deoxychorismate → 4-Aminobenzoate + H+ + Pyruvate  (cytosol)
   Genes: 754091.3.1197.peg

3. dihydropteroate synthase, EC 2.5.1.15
   2-Amino-4-hydroxy-6-hydroxymethyl-7,8-dihydropteridine + 4-Aminobenzoate → Dihydropteroate + H2O  (cytosol)
   Genes: BE85_RS06050

4. dihydrofolate synthase, EC 6.3.2.12
   ATP + Dihydropteroate + L-glutamate → ADP + 7,8-Dihydrofolate + H+ + phosphate  (cytosol)
   Genes: 754091.3.2879_11_19.peg

5. dihydrofolate reductase, EC 1.5.1.3
   7,8-Dihydrofolate + NADP+ ⇌ Folate + NADPH  (cytosol)
   Genes: BE85_RS13470 or BE85_RS21010

6. Dihydrofolate Reductase, EC 1.5.1.3
   7,8-Dihydrofolate + H+ + NADPH ⇌ NADP+ + 5,6,7,8-Tetrahydrofolate  (cytosol)
   Genes: 754091.3.124_12.peg

7. TetrahydrofolateL-glutamate gamma-ligase (ADP-forming), EC 6.3.2.17
   ATP + L-glutamate + 5,6,7,8-Tetrahydrofolate → ADP + H+ + phosphate + Tetrahydrofolyl-[Glu](2)  (cytosol)
   Genes: 754091.3.2879_11_19.peg

8. dihydropteroate synthase, EC 2.5.1.15
   2-Amino-4-hydroxy-6-hydroxymethyl-7,8-dihydropteridine diphosphate + 4-Aminobenzoate → Dihydropteroate + Diphosphate  (cytosol)
   Genes: 754091.3.3759.peg

9. Folylpolyglutamate Synthetase (10Fthf), EC 6.3.2.17
   10-Formyltetrahydrofolate + ATP + 4 L-glutamate → 10-formyltetrahydrofolate-[Glu](5) + ADP + 3 H2O + H+ + phosphate  (cytosol)
   Genes: BE85_RS09785 and BE85_RS09785

10. alkaline phosphatase (Dihydroneopterin), EC 3.1.3.1
   7,8-dihydroneopterin 3-triphosphate(4-) + 3 H2O → Dihydroneopterin + 2 H+ + 3 phosphate  (cytosol)
   Genes: BE85_RS19785

11. dihydroneopterin aldolase, EC 4.1.2.25
   Dihydroneopterin → 2-Amino-4-hydroxy-6-hydroxymethyl-7,8-dihydropteridine + glycolaldehyde  (cytosol)
   Genes: 754091.3.3324_7.peg

12. 2-amino-4-hydroxy-6-hydroxymethyldihydropteridine diphosphokinase, EC 2.7.6.3
   2-Amino-4-hydroxy-6-hydroxymethyl-7,8-dihydropteridine + ATP → 2-Amino-4-hydroxy-6-hydroxymethyl-7,8-dihydropteridine diphosphate + AMP + H+  (cytosol)
   Genes: 754091.3.225.peg

13. Meso-diaminopimelate D-dehydrogenase, EC 1.4.1.16
   meso-2,6-Diaminoheptanedioate + H2O + NADP+ ⇌ H+ + L-2-Amino-6-oxopimelate + NADPH + Ammonium  (cytosol)
   Genes: 754091.3.3494.peg

14. Dihydroneopterin triphosphate pyrophosphatase, EC 3.6.1.-
   7,8-dihydroneopterin 3-triphosphate(4-) + H2O → Dihydroneopterin monophosphate + H+ + Diphosphate  (cytosol)

15. Dihydroneopterin monophosphate dephosphorylase, EC 3.6.1.-
   Dihydroneopterin monophosphate + H2O → Dihydroneopterin + phosphate  (cytosol)

16. 5-Formethyltetrahydrofolate Cyclo-Ligase, EC 6.3.3.2
   5-formyltetrahydrofolate(2-) + ATP → ADP + 5,10-Methenyltetrahydrofolate + phosphate  (cytosol)
   Genes: BE85_RS06375

17. Methenyltetrahydrofolate Cyclohydrolase, EC 3.5.4.9
   H2O + 5,10-Methenyltetrahydrofolate ⇌ 10-Formyltetrahydrofolate + H+  (cytosol)
   Genes: BE85_RS19150 and BE85_RS19150

18. formyltetrahydrofolate deformylase, EC 3.5.1.10
   10-Formyltetrahydrofolate + H2O → Formate + H+ + 5,6,7,8-Tetrahydrofolate  (cytosol)
   Genes: BE85_RS15790

19. Methylenetetrahydrofolate Dehydrogenase (NADP), EC 1.5.1.5
   5,10-Methylenetetrahydrofolate + NADP+ ⇌ 5,10-Methenyltetrahydrofolate + NADPH  (cytosol)
   Genes: BE85_RS19150 and BE85_RS19150

20. methylenetetrahydrofolate reductase NADPH2, EC 1.5.1.20
   5-Methyltetrahydrofolate + NADP+ ⇌ 2 H+ + 5,10-Methylenetetrahydrofolate + NADPH  (cytosol)
   Genes: BE85_RS04405

Subsystem: Folate metabolism